Reactions with no subsystem in Saccharomyces cerevisiae S288C (part 100 of 120)
Subsystem of modelSCE_hLF (edkerk/pcSecYeastSpecies), a genome-scale metabolic model of Saccharomyces cerevisiae S288C. It holds 21266 reactions and 874 genes.

19000. r_YOR002W_peptide_translation
   2182 H2O + 1091 ATP + 1091 GTP + 35 Ala-tRNA(Ala) + 17 Arg-tRNA(Arg) + 20 Asn-tRNA(Asn) + 15 Asp-tRNA(Asp) + 9 Cys-tRNA(Cys) + 16 Gln-tRNA(Gln) + 11 Glu-tRNA(Glu) + 28 Gly-tRNA(Gly) + 12 His-tRNA(His) + 45 Ile-tRNA(Ile) + 73 Leu-tRNA(Leu) + 24 Lys-tRNA(Lys) + 14 Met-tRNA(Met) + 49 Phe-tRNA(Phe) + 34 Pro-tRNA(Pro) + 44 Ser-tRNA(Ser) + 22 Thr-tRNA(Thr) + 16 Trp-tRNA(Trp) + 35 Tyr-tRNA(Tyr) + 26 Val-tRNA(Val) => 2182 H+ + 2182 phosphate + 1091 ADP + 1091 GDP + 35 tRNA(Ala) + 17 tRNA(Arg) + 20 tRNA(Asn) + 15 tRNA(Asp) + 9 tRNA(Cys) + 16 tRNA(Gln) + 11 tRNA(Glu) + 28 tRNA(Gly) + 12 tRNA(His) + 45 tRNA(Ile) + 73 tRNA(Leu) + 24 tRNA(Lys) + 14 tRNA(Met) + 49 tRNA(Phe) + 34 tRNA(Pro) + 44 tRNA(Ser) + 22 tRNA(Thr) + 16 tRNA(Trp) + 35 tRNA(Tyr) + 26 tRNA(Val) + YOR002W_peptide  (cytoplasm)

19001. r_YOR011W_peptide_translation
   5582 H2O + 2791 ATP + 2791 GTP + 89 Ala-tRNA(Ala) + 43 Arg-tRNA(Arg) + 70 Asn-tRNA(Asn) + 70 Asp-tRNA(Asp) + 26 Cys-tRNA(Cys) + 53 Gln-tRNA(Gln) + 59 Glu-tRNA(Glu) + 77 Gly-tRNA(Gly) + 26 His-tRNA(His) + 94 Ile-tRNA(Ile) + 145 Leu-tRNA(Leu) + 83 Lys-tRNA(Lys) + 28 Met-tRNA(Met) + 103 Phe-tRNA(Phe) + 48 Pro-tRNA(Pro) + 125 Ser-tRNA(Ser) + 86 Thr-tRNA(Thr) + 21 Trp-tRNA(Trp) + 67 Tyr-tRNA(Tyr) + 82 Val-tRNA(Val) => 5582 H+ + 5582 phosphate + 2791 ADP + 2791 GDP + 89 tRNA(Ala) + 43 tRNA(Arg) + 70 tRNA(Asn) + 70 tRNA(Asp) + 26 tRNA(Cys) + 53 tRNA(Gln) + 59 tRNA(Glu) + 77 tRNA(Gly) + 26 tRNA(His) + 94 tRNA(Ile) + 145 tRNA(Leu) + 83 tRNA(Lys) + 28 tRNA(Met) + 103 tRNA(Phe) + 48 tRNA(Pro) + 125 tRNA(Ser) + 86 tRNA(Thr) + 21 tRNA(Trp) + 67 tRNA(Tyr) + 82 tRNA(Val) + YOR011W_peptide  (cytoplasm)

19002. r_YOR025W_peptide_translation
   1794 H2O + 897 ATP + 897 GTP + 15 Ala-tRNA(Ala) + 29 Arg-tRNA(Arg) + 22 Asn-tRNA(Asn) + 31 Asp-tRNA(Asp) + 12 Cys-tRNA(Cys) + 19 Gln-tRNA(Gln) + 21 Glu-tRNA(Glu) + 27 Gly-tRNA(Gly) + 9 His-tRNA(His) + 36 Ile-tRNA(Ile) + 49 Leu-tRNA(Leu) + 39 Lys-tRNA(Lys) + 7 Met-tRNA(Met) + 15 Phe-tRNA(Phe) + 20 Pro-tRNA(Pro) + 43 Ser-tRNA(Ser) + 26 Thr-tRNA(Thr) + 6 Trp-tRNA(Trp) + 7 Tyr-tRNA(Tyr) + 15 Val-tRNA(Val) => 1794 H+ + 1794 phosphate + 897 ADP + 897 GDP + 15 tRNA(Ala) + 29 tRNA(Arg) + 22 tRNA(Asn) + 31 tRNA(Asp) + 12 tRNA(Cys) + 19 tRNA(Gln) + 21 tRNA(Glu) + 27 tRNA(Gly) + 9 tRNA(His) + 36 tRNA(Ile) + 49 tRNA(Leu) + 39 tRNA(Lys) + 7 tRNA(Met) + 15 tRNA(Phe) + 20 tRNA(Pro) + 43 tRNA(Ser) + 26 tRNA(Thr) + 6 tRNA(Trp) + 7 tRNA(Tyr) + 15 tRNA(Val) + YOR025W_peptide  (cytoplasm)

19003. r_YOR040W_peptide_translation
   1146 H2O + 573 ATP + 573 GTP + 13 Ala-tRNA(Ala) + 16 Arg-tRNA(Arg) + 16 Asn-tRNA(Asn) + 17 Asp-tRNA(Asp) + 8 Cys-tRNA(Cys) + 10 Gln-tRNA(Gln) + 17 Glu-tRNA(Glu) + 23 Gly-tRNA(Gly) + 10 His-tRNA(His) + 19 Ile-tRNA(Ile) + 25 Leu-tRNA(Leu) + 18 Lys-tRNA(Lys) + 10 Met-tRNA(Met) + 9 Phe-tRNA(Phe) + 10 Pro-tRNA(Pro) + 17 Ser-tRNA(Ser) + 18 Thr-tRNA(Thr) + 3 Trp-tRNA(Trp) + 13 Tyr-tRNA(Tyr) + 14 Val-tRNA(Val) => 1146 H+ + 1146 phosphate + 573 ADP + 573 GDP + 13 tRNA(Ala) + 16 tRNA(Arg) + 16 tRNA(Asn) + 17 tRNA(Asp) + 8 tRNA(Cys) + 10 tRNA(Gln) + 17 tRNA(Glu) + 23 tRNA(Gly) + 10 tRNA(His) + 19 tRNA(Ile) + 25 tRNA(Leu) + 18 tRNA(Lys) + 10 tRNA(Met) + 9 tRNA(Phe) + 10 tRNA(Pro) + 17 tRNA(Ser) + 18 tRNA(Thr) + 3 tRNA(Trp) + 13 tRNA(Tyr) + 14 tRNA(Val) + YOR040W_peptide  (cytoplasm)

19004. r_YOR054C_peptide_translation
   2702 H2O + 1351 ATP + 1351 GTP + 35 Ala-tRNA(Ala) + 24 Arg-tRNA(Arg) + 48 Asn-tRNA(Asn) + 85 Asp-tRNA(Asp) + 2 Cys-tRNA(Cys) + 20 Gln-tRNA(Gln) + 42 Glu-tRNA(Glu) + 42 Gly-tRNA(Gly) + 11 His-tRNA(His) + 34 Ile-tRNA(Ile) + 40 Leu-tRNA(Leu) + 49 Lys-tRNA(Lys) + 18 Met-tRNA(Met) + 19 Phe-tRNA(Phe) + 35 Pro-tRNA(Pro) + 77 Ser-tRNA(Ser) + 47 Thr-tRNA(Thr) + 6 Trp-tRNA(Trp) + 5 Tyr-tRNA(Tyr) + 36 Val-tRNA(Val) => 2702 H+ + 2702 phosphate + 1351 ADP + 1351 GDP + 35 tRNA(Ala) + 24 tRNA(Arg) + 48 tRNA(Asn) + 85 tRNA(Asp) + 2 tRNA(Cys) + 20 tRNA(Gln) + 42 tRNA(Glu) + 42 tRNA(Gly) + 11 tRNA(His) + 34 tRNA(Ile) + 40 tRNA(Leu) + 49 tRNA(Lys) + 18 tRNA(Met) + 19 tRNA(Phe) + 35 tRNA(Pro) + 77 tRNA(Ser) + 47 tRNA(Thr) + 6 tRNA(Trp) + 5 tRNA(Tyr) + 36 tRNA(Val) + YOR054C_peptide  (cytoplasm)

19005. r_YOR065W_peptide_translation
   1242 H2O + 621 ATP + 621 GTP + 36 Ala-tRNA(Ala) + 16 Arg-tRNA(Arg) + 11 Asn-tRNA(Asn) + 15 Asp-tRNA(Asp) + 4 Cys-tRNA(Cys) + 7 Gln-tRNA(Gln) + 18 Glu-tRNA(Glu) + 22 Gly-tRNA(Gly) + 8 His-tRNA(His) + 10 Ile-tRNA(Ile) + 25 Leu-tRNA(Leu) + 19 Lys-tRNA(Lys) + 7 Met-tRNA(Met) + 12 Phe-tRNA(Phe) + 22 Pro-tRNA(Pro) + 22 Ser-tRNA(Ser) + 20 Thr-tRNA(Thr) + 6 Trp-tRNA(Trp) + 14 Tyr-tRNA(Tyr) + 16 Val-tRNA(Val) => 1242 H+ + 1242 phosphate + 621 ADP + 621 GDP + 36 tRNA(Ala) + 16 tRNA(Arg) + 11 tRNA(Asn) + 15 tRNA(Asp) + 4 tRNA(Cys) + 7 tRNA(Gln) + 18 tRNA(Glu) + 22 tRNA(Gly) + 8 tRNA(His) + 10 tRNA(Ile) + 25 tRNA(Leu) + 19 tRNA(Lys) + 7 tRNA(Met) + 12 tRNA(Phe) + 22 tRNA(Pro) + 22 tRNA(Ser) + 20 tRNA(Thr) + 6 tRNA(Trp) + 14 tRNA(Tyr) + 16 tRNA(Val) + YOR065W_peptide  (cytoplasm)

19006. r_YOR067C_peptide_translation
   2314 H2O + 1157 ATP + 1157 GTP + 32 Ala-tRNA(Ala) + 21 Arg-tRNA(Arg) + 19 Asn-tRNA(Asn) + 19 Asp-tRNA(Asp) + 8 Cys-tRNA(Cys) + 17 Gln-tRNA(Gln) + 16 Glu-tRNA(Glu) + 21 Gly-tRNA(Gly) + 10 His-tRNA(His) + 48 Ile-tRNA(Ile) + 81 Leu-tRNA(Leu) + 38 Lys-tRNA(Lys) + 9 Met-tRNA(Met) + 60 Phe-tRNA(Phe) + 26 Pro-tRNA(Pro) + 37 Ser-tRNA(Ser) + 31 Thr-tRNA(Thr) + 15 Trp-tRNA(Trp) + 29 Tyr-tRNA(Tyr) + 41 Val-tRNA(Val) => 2314 H+ + 2314 phosphate + 1157 ADP + 1157 GDP + 32 tRNA(Ala) + 21 tRNA(Arg) + 19 tRNA(Asn) + 19 tRNA(Asp) + 8 tRNA(Cys) + 17 tRNA(Gln) + 16 tRNA(Glu) + 21 tRNA(Gly) + 10 tRNA(His) + 48 tRNA(Ile) + 81 tRNA(Leu) + 38 tRNA(Lys) + 9 tRNA(Met) + 60 tRNA(Phe) + 26 tRNA(Pro) + 37 tRNA(Ser) + 31 tRNA(Thr) + 15 tRNA(Trp) + 29 tRNA(Tyr) + 41 tRNA(Val) + YOR067C_peptide  (cytoplasm)

19007. r_YOR071C_peptide_translation
   2398 H2O + 1199 ATP + 1199 GTP + 41 Ala-tRNA(Ala) + 15 Arg-tRNA(Arg) + 29 Asn-tRNA(Asn) + 19 Asp-tRNA(Asp) + 15 Cys-tRNA(Cys) + 11 Gln-tRNA(Gln) + 19 Glu-tRNA(Glu) + 45 Gly-tRNA(Gly) + 11 His-tRNA(His) + 46 Ile-tRNA(Ile) + 45 Leu-tRNA(Leu) + 25 Lys-tRNA(Lys) + 22 Met-tRNA(Met) + 46 Phe-tRNA(Phe) + 21 Pro-tRNA(Pro) + 61 Ser-tRNA(Ser) + 40 Thr-tRNA(Thr) + 20 Trp-tRNA(Trp) + 32 Tyr-tRNA(Tyr) + 36 Val-tRNA(Val) => 2398 H+ + 2398 phosphate + 1199 ADP + 1199 GDP + 41 tRNA(Ala) + 15 tRNA(Arg) + 29 tRNA(Asn) + 19 tRNA(Asp) + 15 tRNA(Cys) + 11 tRNA(Gln) + 19 tRNA(Glu) + 45 tRNA(Gly) + 11 tRNA(His) + 46 tRNA(Ile) + 45 tRNA(Leu) + 25 tRNA(Lys) + 22 tRNA(Met) + 46 tRNA(Phe) + 21 tRNA(Pro) + 61 tRNA(Ser) + 40 tRNA(Thr) + 20 tRNA(Trp) + 32 tRNA(Tyr) + 36 tRNA(Val) + YOR071C_peptide  (cytoplasm)

19008. r_YOR074C_peptide_translation
   1222 H2O + 611 ATP + 611 GTP + 12 Ala-tRNA(Ala) + 18 Arg-tRNA(Arg) + 8 Asn-tRNA(Asn) + 30 Asp-tRNA(Asp) + 5 Cys-tRNA(Cys) + 11 Gln-tRNA(Gln) + 15 Glu-tRNA(Glu) + 23 Gly-tRNA(Gly) + 7 His-tRNA(His) + 19 Ile-tRNA(Ile) + 29 Leu-tRNA(Leu) + 26 Lys-tRNA(Lys) + 11 Met-tRNA(Met) + 18 Phe-tRNA(Phe) + 18 Pro-tRNA(Pro) + 12 Ser-tRNA(Ser) + 16 Thr-tRNA(Thr) + 4 Trp-tRNA(Trp) + 11 Tyr-tRNA(Tyr) + 12 Val-tRNA(Val) => 1222 H+ + 1222 phosphate + 611 ADP + 611 GDP + 12 tRNA(Ala) + 18 tRNA(Arg) + 8 tRNA(Asn) + 30 tRNA(Asp) + 5 tRNA(Cys) + 11 tRNA(Gln) + 15 tRNA(Glu) + 23 tRNA(Gly) + 7 tRNA(His) + 19 tRNA(Ile) + 29 tRNA(Leu) + 26 tRNA(Lys) + 11 tRNA(Met) + 18 tRNA(Phe) + 18 tRNA(Pro) + 12 tRNA(Ser) + 16 tRNA(Thr) + 4 tRNA(Trp) + 11 tRNA(Tyr) + 12 tRNA(Val) + YOR074C_peptide  (cytoplasm)

19009. r_YOR081C_peptide_translation
   3002 H2O + 1501 ATP + 1501 GTP + 34 Ala-tRNA(Ala) + 29 Arg-tRNA(Arg) + 57 Asn-tRNA(Asn) + 33 Asp-tRNA(Asp) + 7 Cys-tRNA(Cys) + 34 Gln-tRNA(Gln) + 30 Glu-tRNA(Glu) + 30 Gly-tRNA(Gly) + 21 His-tRNA(His) + 51 Ile-tRNA(Ile) + 85 Leu-tRNA(Leu) + 48 Lys-tRNA(Lys) + 23 Met-tRNA(Met) + 42 Phe-tRNA(Phe) + 39 Pro-tRNA(Pro) + 86 Ser-tRNA(Ser) + 48 Thr-tRNA(Thr) + 8 Trp-tRNA(Trp) + 19 Tyr-tRNA(Tyr) + 26 Val-tRNA(Val) => 3002 H+ + 3002 phosphate + 1501 ADP + 1501 GDP + 34 tRNA(Ala) + 29 tRNA(Arg) + 57 tRNA(Asn) + 33 tRNA(Asp) + 7 tRNA(Cys) + 34 tRNA(Gln) + 30 tRNA(Glu) + 30 tRNA(Gly) + 21 tRNA(His) + 51 tRNA(Ile) + 85 tRNA(Leu) + 48 tRNA(Lys) + 23 tRNA(Met) + 42 tRNA(Phe) + 39 tRNA(Pro) + 86 tRNA(Ser) + 48 tRNA(Thr) + 8 tRNA(Trp) + 19 tRNA(Tyr) + 26 tRNA(Val) + YOR081C_peptide  (cytoplasm)

19010. r_YOR095C_peptide_translation
   1038 H2O + 519 ATP + 519 GTP + 21 Ala-tRNA(Ala) + 11 Arg-tRNA(Arg) + 12 Asn-tRNA(Asn) + 20 Asp-tRNA(Asp) + 2 Cys-tRNA(Cys) + 9 Gln-tRNA(Gln) + 17 Glu-tRNA(Glu) + 22 Gly-tRNA(Gly) + 5 His-tRNA(His) + 21 Ile-tRNA(Ile) + 21 Leu-tRNA(Leu) + 21 Lys-tRNA(Lys) + 2 Met-tRNA(Met) + 11 Phe-tRNA(Phe) + 10 Pro-tRNA(Pro) + 17 Ser-tRNA(Ser) + 7 Thr-tRNA(Thr) + Trp-tRNA(Trp) + 7 Tyr-tRNA(Tyr) + 22 Val-tRNA(Val) => 1038 H+ + 1038 phosphate + 519 ADP + 519 GDP + 21 tRNA(Ala) + 11 tRNA(Arg) + 12 tRNA(Asn) + 20 tRNA(Asp) + 2 tRNA(Cys) + 9 tRNA(Gln) + 17 tRNA(Glu) + 22 tRNA(Gly) + 5 tRNA(His) + 21 tRNA(Ile) + 21 tRNA(Leu) + 21 tRNA(Lys) + 2 tRNA(Met) + 11 tRNA(Phe) + 10 tRNA(Pro) + 17 tRNA(Ser) + 7 tRNA(Thr) + tRNA(Trp) + 7 tRNA(Tyr) + 22 tRNA(Val) + YOR095C_peptide  (cytoplasm)

19011. r_YOR099W_peptide_translation
   1578 H2O + 789 ATP + 789 GTP + 24 Ala-tRNA(Ala) + 17 Arg-tRNA(Arg) + 14 Asn-tRNA(Asn) + 28 Asp-tRNA(Asp) + 7 Cys-tRNA(Cys) + 5 Gln-tRNA(Gln) + 25 Glu-tRNA(Glu) + 20 Gly-tRNA(Gly) + 15 His-tRNA(His) + 22 Ile-tRNA(Ile) + 25 Leu-tRNA(Leu) + 30 Lys-tRNA(Lys) + 9 Met-tRNA(Met) + 28 Phe-tRNA(Phe) + 19 Pro-tRNA(Pro) + 31 Ser-tRNA(Ser) + 17 Thr-tRNA(Thr) + 11 Trp-tRNA(Trp) + 27 Tyr-tRNA(Tyr) + 20 Val-tRNA(Val) => 1578 H+ + 1578 phosphate + 789 ADP + 789 GDP + 24 tRNA(Ala) + 17 tRNA(Arg) + 14 tRNA(Asn) + 28 tRNA(Asp) + 7 tRNA(Cys) + 5 tRNA(Gln) + 25 tRNA(Glu) + 20 tRNA(Gly) + 15 tRNA(His) + 22 tRNA(Ile) + 25 tRNA(Leu) + 30 tRNA(Lys) + 9 tRNA(Met) + 28 tRNA(Phe) + 19 tRNA(Pro) + 31 tRNA(Ser) + 17 tRNA(Thr) + 11 tRNA(Trp) + 27 tRNA(Tyr) + 20 tRNA(Val) + YOR099W_peptide  (cytoplasm)

19012. r_YOR100C_peptide_translation
   1314 H2O + 657 ATP + 657 GTP + 28 Ala-tRNA(Ala) + 10 Arg-tRNA(Arg) + 15 Asn-tRNA(Asn) + 7 Asp-tRNA(Asp) + 3 Cys-tRNA(Cys) + 12 Gln-tRNA(Gln) + 12 Glu-tRNA(Glu) + 34 Gly-tRNA(Gly) + 3 His-tRNA(His) + 21 Ile-tRNA(Ile) + 28 Leu-tRNA(Leu) + 26 Lys-tRNA(Lys) + 8 Met-tRNA(Met) + 18 Phe-tRNA(Phe) + 16 Pro-tRNA(Pro) + 31 Ser-tRNA(Ser) + 24 Thr-tRNA(Thr) + 2 Trp-tRNA(Trp) + 7 Tyr-tRNA(Tyr) + 23 Val-tRNA(Val) => 1314 H+ + 1314 phosphate + 657 ADP + 657 GDP + 28 tRNA(Ala) + 10 tRNA(Arg) + 15 tRNA(Asn) + 7 tRNA(Asp) + 3 tRNA(Cys) + 12 tRNA(Gln) + 12 tRNA(Glu) + 34 tRNA(Gly) + 3 tRNA(His) + 21 tRNA(Ile) + 28 tRNA(Leu) + 26 tRNA(Lys) + 8 tRNA(Met) + 18 tRNA(Phe) + 16 tRNA(Pro) + 31 tRNA(Ser) + 24 tRNA(Thr) + 2 tRNA(Trp) + 7 tRNA(Tyr) + 23 tRNA(Val) + YOR100C_peptide  (cytoplasm)

19013. r_YOR108W_peptide_translation
   2422 H2O + 1211 ATP + 1211 GTP + 49 Ala-tRNA(Ala) + 30 Arg-tRNA(Arg) + 36 Asn-tRNA(Asn) + 32 Asp-tRNA(Asp) + 8 Cys-tRNA(Cys) + 20 Gln-tRNA(Gln) + 42 Glu-tRNA(Glu) + 35 Gly-tRNA(Gly) + 14 His-tRNA(His) + 39 Ile-tRNA(Ile) + 43 Leu-tRNA(Leu) + 39 Lys-tRNA(Lys) + 13 Met-tRNA(Met) + 22 Phe-tRNA(Phe) + 30 Pro-tRNA(Pro) + 47 Ser-tRNA(Ser) + 33 Thr-tRNA(Thr) + 7 Trp-tRNA(Trp) + 19 Tyr-tRNA(Tyr) + 47 Val-tRNA(Val) => 2422 H+ + 2422 phosphate + 1211 ADP + 1211 GDP + 49 tRNA(Ala) + 30 tRNA(Arg) + 36 tRNA(Asn) + 32 tRNA(Asp) + 8 tRNA(Cys) + 20 tRNA(Gln) + 42 tRNA(Glu) + 35 tRNA(Gly) + 14 tRNA(His) + 39 tRNA(Ile) + 43 tRNA(Leu) + 39 tRNA(Lys) + 13 tRNA(Met) + 22 tRNA(Phe) + 30 tRNA(Pro) + 47 tRNA(Ser) + 33 tRNA(Thr) + 7 tRNA(Trp) + 19 tRNA(Tyr) + 47 tRNA(Val) + YOR108W_peptide  (cytoplasm)

19014. r_YOR109W_peptide_translation
   4434 H2O + 2217 ATP + 2217 GTP + 60 Ala-tRNA(Ala) + 47 Arg-tRNA(Arg) + 53 Asn-tRNA(Asn) + 66 Asp-tRNA(Asp) + 9 Cys-tRNA(Cys) + 44 Gln-tRNA(Gln) + 67 Glu-tRNA(Glu) + 55 Gly-tRNA(Gly) + 21 His-tRNA(His) + 65 Ile-tRNA(Ile) + 106 Leu-tRNA(Leu) + 83 Lys-tRNA(Lys) + 18 Met-tRNA(Met) + 56 Phe-tRNA(Phe) + 57 Pro-tRNA(Pro) + 121 Ser-tRNA(Ser) + 70 Thr-tRNA(Thr) + 10 Trp-tRNA(Trp) + 42 Tyr-tRNA(Tyr) + 58 Val-tRNA(Val) => 4434 H+ + 4434 phosphate + 2217 ADP + 2217 GDP + 60 tRNA(Ala) + 47 tRNA(Arg) + 53 tRNA(Asn) + 66 tRNA(Asp) + 9 tRNA(Cys) + 44 tRNA(Gln) + 67 tRNA(Glu) + 55 tRNA(Gly) + 21 tRNA(His) + 65 tRNA(Ile) + 106 tRNA(Leu) + 83 tRNA(Lys) + 18 tRNA(Met) + 56 tRNA(Phe) + 57 tRNA(Pro) + 121 tRNA(Ser) + 70 tRNA(Thr) + 10 tRNA(Trp) + 42 tRNA(Tyr) + 58 tRNA(Val) + YOR109W_peptide  (cytoplasm)

19015. r_YOR120W_peptide_translation
   1254 H2O + 627 ATP + 627 GTP + 20 Ala-tRNA(Ala) + 10 Arg-tRNA(Arg) + 19 Asn-tRNA(Asn) + 18 Asp-tRNA(Asp) + 2 Cys-tRNA(Cys) + 13 Gln-tRNA(Gln) + 19 Glu-tRNA(Glu) + 16 Gly-tRNA(Gly) + 9 His-tRNA(His) + 22 Ile-tRNA(Ile) + 30 Leu-tRNA(Leu) + 28 Lys-tRNA(Lys) + 4 Met-tRNA(Met) + 8 Phe-tRNA(Phe) + 19 Pro-tRNA(Pro) + 18 Ser-tRNA(Ser) + 19 Thr-tRNA(Thr) + 7 Trp-tRNA(Trp) + 8 Tyr-tRNA(Tyr) + 24 Val-tRNA(Val) => 1254 H+ + 1254 phosphate + 627 ADP + 627 GDP + 20 tRNA(Ala) + 10 tRNA(Arg) + 19 tRNA(Asn) + 18 tRNA(Asp) + 2 tRNA(Cys) + 13 tRNA(Gln) + 19 tRNA(Glu) + 16 tRNA(Gly) + 9 tRNA(His) + 22 tRNA(Ile) + 30 tRNA(Leu) + 28 tRNA(Lys) + 4 tRNA(Met) + 8 tRNA(Phe) + 19 tRNA(Pro) + 18 tRNA(Ser) + 19 tRNA(Thr) + 7 tRNA(Trp) + 8 tRNA(Tyr) + 24 tRNA(Val) + YOR120W_peptide  (cytoplasm)

19016. r_YOR125C_peptide_translation
   938 H2O + 469 ATP + 469 GTP + 24 Ala-tRNA(Ala) + 13 Arg-tRNA(Arg) + 8 Asn-tRNA(Asn) + 10 Asp-tRNA(Asp) + 3 Cys-tRNA(Cys) + 10 Gln-tRNA(Gln) + 15 Glu-tRNA(Glu) + 13 Gly-tRNA(Gly) + 12 His-tRNA(His) + 15 Ile-tRNA(Ile) + 21 Leu-tRNA(Leu) + 13 Lys-tRNA(Lys) + 5 Met-tRNA(Met) + 8 Phe-tRNA(Phe) + 10 Pro-tRNA(Pro) + 15 Ser-tRNA(Ser) + 16 Thr-tRNA(Thr) + 3 Trp-tRNA(Trp) + 7 Tyr-tRNA(Tyr) + 13 Val-tRNA(Val) => 938 H+ + 938 phosphate + 469 ADP + 469 GDP + 24 tRNA(Ala) + 13 tRNA(Arg) + 8 tRNA(Asn) + 10 tRNA(Asp) + 3 tRNA(Cys) + 10 tRNA(Gln) + 15 tRNA(Glu) + 13 tRNA(Gly) + 12 tRNA(His) + 15 tRNA(Ile) + 21 tRNA(Leu) + 13 tRNA(Lys) + 5 tRNA(Met) + 8 tRNA(Phe) + 10 tRNA(Pro) + 15 tRNA(Ser) + 16 tRNA(Thr) + 3 tRNA(Trp) + 7 tRNA(Tyr) + 13 tRNA(Val) + YOR125C_peptide  (cytoplasm)

19017. r_YOR126C_peptide_translation
   958 H2O + 479 ATP + 479 GTP + 17 Ala-tRNA(Ala) + 9 Arg-tRNA(Arg) + 11 Asn-tRNA(Asn) + 16 Asp-tRNA(Asp) + Cys-tRNA(Cys) + 10 Gln-tRNA(Gln) + 18 Glu-tRNA(Glu) + 16 Gly-tRNA(Gly) + 5 His-tRNA(His) + 18 Ile-tRNA(Ile) + 23 Leu-tRNA(Leu) + 19 Lys-tRNA(Lys) + 8 Met-tRNA(Met) + 14 Phe-tRNA(Phe) + 10 Pro-tRNA(Pro) + 12 Ser-tRNA(Ser) + 8 Thr-tRNA(Thr) + 4 Trp-tRNA(Trp) + 11 Tyr-tRNA(Tyr) + 9 Val-tRNA(Val) => 958 H+ + 958 phosphate + 479 ADP + 479 GDP + 17 tRNA(Ala) + 9 tRNA(Arg) + 11 tRNA(Asn) + 16 tRNA(Asp) + tRNA(Cys) + 10 tRNA(Gln) + 18 tRNA(Glu) + 16 tRNA(Gly) + 5 tRNA(His) + 18 tRNA(Ile) + 23 tRNA(Leu) + 19 tRNA(Lys) + 8 tRNA(Met) + 14 tRNA(Phe) + 10 tRNA(Pro) + 12 tRNA(Ser) + 8 tRNA(Thr) + 4 tRNA(Trp) + 11 tRNA(Tyr) + 9 tRNA(Val) + YOR126C_peptide  (cytoplasm)

19018. r_YOR128C_peptide_translation
   2290 H2O + 1145 ATP + 1145 GTP + 48 Ala-tRNA(Ala) + 22 Arg-tRNA(Arg) + 27 Asn-tRNA(Asn) + 25 Asp-tRNA(Asp) + 9 Cys-tRNA(Cys) + 15 Gln-tRNA(Gln) + 37 Glu-tRNA(Glu) + 36 Gly-tRNA(Gly) + 14 His-tRNA(His) + 44 Ile-tRNA(Ile) + 56 Leu-tRNA(Leu) + 39 Lys-tRNA(Lys) + 17 Met-tRNA(Met) + 15 Phe-tRNA(Phe) + 32 Pro-tRNA(Pro) + 39 Ser-tRNA(Ser) + 31 Thr-tRNA(Thr) + Trp-tRNA(Trp) + 16 Tyr-tRNA(Tyr) + 49 Val-tRNA(Val) => 2290 H+ + 2290 phosphate + 1145 ADP + 1145 GDP + 48 tRNA(Ala) + 22 tRNA(Arg) + 27 tRNA(Asn) + 25 tRNA(Asp) + 9 tRNA(Cys) + 15 tRNA(Gln) + 37 tRNA(Glu) + 36 tRNA(Gly) + 14 tRNA(His) + 44 tRNA(Ile) + 56 tRNA(Leu) + 39 tRNA(Lys) + 17 tRNA(Met) + 15 tRNA(Phe) + 32 tRNA(Pro) + 39 tRNA(Ser) + 31 tRNA(Thr) + tRNA(Trp) + 16 tRNA(Tyr) + 49 tRNA(Val) + YOR128C_peptide  (cytoplasm)

19019. r_YOR130C_peptide_translation
   1174 H2O + 587 ATP + 587 GTP + 27 Ala-tRNA(Ala) + 8 Arg-tRNA(Arg) + 10 Asn-tRNA(Asn) + 8 Asp-tRNA(Asp) + 6 Cys-tRNA(Cys) + 11 Gln-tRNA(Gln) + 14 Glu-tRNA(Glu) + 27 Gly-tRNA(Gly) + 4 His-tRNA(His) + 23 Ile-tRNA(Ile) + 28 Leu-tRNA(Leu) + 24 Lys-tRNA(Lys) + 3 Met-tRNA(Met) + 19 Phe-tRNA(Phe) + 9 Pro-tRNA(Pro) + 23 Ser-tRNA(Ser) + 19 Thr-tRNA(Thr) + 4 Trp-tRNA(Trp) + 5 Tyr-tRNA(Tyr) + 21 Val-tRNA(Val) => 1174 H+ + 1174 phosphate + 587 ADP + 587 GDP + 27 tRNA(Ala) + 8 tRNA(Arg) + 10 tRNA(Asn) + 8 tRNA(Asp) + 6 tRNA(Cys) + 11 tRNA(Gln) + 14 tRNA(Glu) + 27 tRNA(Gly) + 4 tRNA(His) + 23 tRNA(Ile) + 28 tRNA(Leu) + 24 tRNA(Lys) + 3 tRNA(Met) + 19 tRNA(Phe) + 9 tRNA(Pro) + 23 tRNA(Ser) + 19 tRNA(Thr) + 4 tRNA(Trp) + 5 tRNA(Tyr) + 21 tRNA(Val) + YOR130C_peptide  (cytoplasm)

19020. r_YOR136W_peptide_translation
   1482 H2O + 741 ATP + 741 GTP + 29 Ala-tRNA(Ala) + 18 Arg-tRNA(Arg) + 21 Asn-tRNA(Asn) + 15 Asp-tRNA(Asp) + 3 Cys-tRNA(Cys) + 7 Gln-tRNA(Gln) + 19 Glu-tRNA(Glu) + 28 Gly-tRNA(Gly) + 7 His-tRNA(His) + 29 Ile-tRNA(Ile) + 34 Leu-tRNA(Leu) + 20 Lys-tRNA(Lys) + 5 Met-tRNA(Met) + 13 Phe-tRNA(Phe) + 20 Pro-tRNA(Pro) + 33 Ser-tRNA(Ser) + 30 Thr-tRNA(Thr) + Trp-tRNA(Trp) + 9 Tyr-tRNA(Tyr) + 29 Val-tRNA(Val) => 1482 H+ + 1482 phosphate + 741 ADP + 741 GDP + 29 tRNA(Ala) + 18 tRNA(Arg) + 21 tRNA(Asn) + 15 tRNA(Asp) + 3 tRNA(Cys) + 7 tRNA(Gln) + 19 tRNA(Glu) + 28 tRNA(Gly) + 7 tRNA(His) + 29 tRNA(Ile) + 34 tRNA(Leu) + 20 tRNA(Lys) + 5 tRNA(Met) + 13 tRNA(Phe) + 20 tRNA(Pro) + 33 tRNA(Ser) + 30 tRNA(Thr) + tRNA(Trp) + 9 tRNA(Tyr) + 29 tRNA(Val) + YOR136W_peptide  (cytoplasm)

19021. r_YOR142W_peptide_translation
   1322 H2O + 661 ATP + 661 GTP + 32 Ala-tRNA(Ala) + 9 Arg-tRNA(Arg) + 6 Asn-tRNA(Asn) + 13 Asp-tRNA(Asp) + 3 Cys-tRNA(Cys) + 18 Gln-tRNA(Gln) + 19 Glu-tRNA(Glu) + 35 Gly-tRNA(Gly) + 6 His-tRNA(His) + 30 Ile-tRNA(Ile) + 22 Leu-tRNA(Leu) + 26 Lys-tRNA(Lys) + 9 Met-tRNA(Met) + 15 Phe-tRNA(Phe) + 18 Pro-tRNA(Pro) + 19 Ser-tRNA(Ser) + 24 Thr-tRNA(Thr) + 6 Tyr-tRNA(Tyr) + 20 Val-tRNA(Val) => 1322 H+ + 1322 phosphate + 661 ADP + 661 GDP + 32 tRNA(Ala) + 9 tRNA(Arg) + 6 tRNA(Asn) + 13 tRNA(Asp) + 3 tRNA(Cys) + 18 tRNA(Gln) + 19 tRNA(Glu) + 35 tRNA(Gly) + 6 tRNA(His) + 30 tRNA(Ile) + 22 tRNA(Leu) + 26 tRNA(Lys) + 9 tRNA(Met) + 15 tRNA(Phe) + 18 tRNA(Pro) + 19 tRNA(Ser) + 24 tRNA(Thr) + 6 tRNA(Tyr) + 20 tRNA(Val) + YOR142W_peptide  (cytoplasm)

19022. r_YOR143C_peptide_translation
   1282 H2O + 641 ATP + 641 GTP + 6 Ala-tRNA(Ala) + 12 Arg-tRNA(Arg) + 24 Asn-tRNA(Asn) + 23 Asp-tRNA(Asp) + 8 Cys-tRNA(Cys) + 7 Gln-tRNA(Gln) + 18 Glu-tRNA(Glu) + 16 Gly-tRNA(Gly) + 6 His-tRNA(His) + 32 Ile-tRNA(Ile) + 38 Leu-tRNA(Leu) + 25 Lys-tRNA(Lys) + 5 Met-tRNA(Met) + 13 Phe-tRNA(Phe) + 11 Pro-tRNA(Pro) + 20 Ser-tRNA(Ser) + 24 Thr-tRNA(Thr) + 3 Trp-tRNA(Trp) + 14 Tyr-tRNA(Tyr) + 15 Val-tRNA(Val) => 1282 H+ + 1282 phosphate + 641 ADP + 641 GDP + 6 tRNA(Ala) + 12 tRNA(Arg) + 24 tRNA(Asn) + 23 tRNA(Asp) + 8 tRNA(Cys) + 7 tRNA(Gln) + 18 tRNA(Glu) + 16 tRNA(Gly) + 6 tRNA(His) + 32 tRNA(Ile) + 38 tRNA(Leu) + 25 tRNA(Lys) + 5 tRNA(Met) + 13 tRNA(Phe) + 11 tRNA(Pro) + 20 tRNA(Ser) + 24 tRNA(Thr) + 3 tRNA(Trp) + 14 tRNA(Tyr) + 15 tRNA(Val) + YOR143C_peptide  (cytoplasm)

19023. r_YOR149C_peptide_translation
   2070 H2O + 1035 ATP + 1035 GTP + 13 Ala-tRNA(Ala) + 16 Arg-tRNA(Arg) + 30 Asn-tRNA(Asn) + 16 Asp-tRNA(Asp) + 6 Cys-tRNA(Cys) + 17 Gln-tRNA(Gln) + 16 Glu-tRNA(Glu) + 24 Gly-tRNA(Gly) + 16 His-tRNA(His) + 42 Ile-tRNA(Ile) + 82 Leu-tRNA(Leu) + 26 Lys-tRNA(Lys) + 16 Met-tRNA(Met) + 39 Phe-tRNA(Phe) + 24 Pro-tRNA(Pro) + 36 Ser-tRNA(Ser) + 34 Thr-tRNA(Thr) + 11 Trp-tRNA(Trp) + 23 Tyr-tRNA(Tyr) + 30 Val-tRNA(Val) => 2070 H+ + 2070 phosphate + 1035 ADP + 1035 GDP + 13 tRNA(Ala) + 16 tRNA(Arg) + 30 tRNA(Asn) + 16 tRNA(Asp) + 6 tRNA(Cys) + 17 tRNA(Gln) + 16 tRNA(Glu) + 24 tRNA(Gly) + 16 tRNA(His) + 42 tRNA(Ile) + 82 tRNA(Leu) + 26 tRNA(Lys) + 16 tRNA(Met) + 39 tRNA(Phe) + 24 tRNA(Pro) + 36 tRNA(Ser) + 34 tRNA(Thr) + 11 tRNA(Trp) + 23 tRNA(Tyr) + 30 tRNA(Val) + YOR149C_peptide  (cytoplasm)

19024. r_YOR155C_peptide_translation
   1806 H2O + 903 ATP + 903 GTP + 24 Ala-tRNA(Ala) + 31 Arg-tRNA(Arg) + 19 Asn-tRNA(Asn) + 33 Asp-tRNA(Asp) + 4 Cys-tRNA(Cys) + 21 Gln-tRNA(Gln) + 34 Glu-tRNA(Glu) + 28 Gly-tRNA(Gly) + 10 His-tRNA(His) + 29 Ile-tRNA(Ile) + 49 Leu-tRNA(Leu) + 21 Lys-tRNA(Lys) + 6 Met-tRNA(Met) + 21 Phe-tRNA(Phe) + 18 Pro-tRNA(Pro) + 34 Ser-tRNA(Ser) + 20 Thr-tRNA(Thr) + 6 Trp-tRNA(Trp) + 15 Tyr-tRNA(Tyr) + 28 Val-tRNA(Val) => 1806 H+ + 1806 phosphate + 903 ADP + 903 GDP + 24 tRNA(Ala) + 31 tRNA(Arg) + 19 tRNA(Asn) + 33 tRNA(Asp) + 4 tRNA(Cys) + 21 tRNA(Gln) + 34 tRNA(Glu) + 28 tRNA(Gly) + 10 tRNA(His) + 29 tRNA(Ile) + 49 tRNA(Leu) + 21 tRNA(Lys) + 6 tRNA(Met) + 21 tRNA(Phe) + 18 tRNA(Pro) + 34 tRNA(Ser) + 20 tRNA(Thr) + 6 tRNA(Trp) + 15 tRNA(Tyr) + 28 tRNA(Val) + YOR155C_peptide  (cytoplasm)

19025. r_YOR161C_peptide_translation
   2162 H2O + 1081 ATP + 1081 GTP + 47 Ala-tRNA(Ala) + 21 Arg-tRNA(Arg) + 27 Asn-tRNA(Asn) + 19 Asp-tRNA(Asp) + 12 Cys-tRNA(Cys) + 15 Gln-tRNA(Gln) + 12 Glu-tRNA(Glu) + 39 Gly-tRNA(Gly) + 10 His-tRNA(His) + 41 Ile-tRNA(Ile) + 46 Leu-tRNA(Leu) + 16 Lys-tRNA(Lys) + 18 Met-tRNA(Met) + 43 Phe-tRNA(Phe) + 25 Pro-tRNA(Pro) + 45 Ser-tRNA(Ser) + 25 Thr-tRNA(Thr) + 11 Trp-tRNA(Trp) + 30 Tyr-tRNA(Tyr) + 38 Val-tRNA(Val) => 2162 H+ + 2162 phosphate + 1081 ADP + 1081 GDP + 47 tRNA(Ala) + 21 tRNA(Arg) + 27 tRNA(Asn) + 19 tRNA(Asp) + 12 tRNA(Cys) + 15 tRNA(Gln) + 12 tRNA(Glu) + 39 tRNA(Gly) + 10 tRNA(His) + 41 tRNA(Ile) + 46 tRNA(Leu) + 16 tRNA(Lys) + 18 tRNA(Met) + 43 tRNA(Phe) + 25 tRNA(Pro) + 45 tRNA(Ser) + 25 tRNA(Thr) + 11 tRNA(Trp) + 30 tRNA(Tyr) + 38 tRNA(Val) + YOR161C_peptide  (cytoplasm)

19026. r_YOR163W_peptide_translation
   758 H2O + 379 ATP + 379 GTP + 13 Ala-tRNA(Ala) + 13 Arg-tRNA(Arg) + 9 Asn-tRNA(Asn) + 11 Asp-tRNA(Asp) + 4 Cys-tRNA(Cys) + 5 Gln-tRNA(Gln) + 20 Glu-tRNA(Glu) + 10 Gly-tRNA(Gly) + 6 His-tRNA(His) + 10 Ile-tRNA(Ile) + 12 Leu-tRNA(Leu) + 20 Lys-tRNA(Lys) + 4 Met-tRNA(Met) + 4 Phe-tRNA(Phe) + 11 Pro-tRNA(Pro) + 8 Ser-tRNA(Ser) + 11 Thr-tRNA(Thr) + 3 Trp-tRNA(Trp) + 5 Tyr-tRNA(Tyr) + 10 Val-tRNA(Val) => 758 H+ + 758 phosphate + 379 ADP + 379 GDP + 13 tRNA(Ala) + 13 tRNA(Arg) + 9 tRNA(Asn) + 11 tRNA(Asp) + 4 tRNA(Cys) + 5 tRNA(Gln) + 20 tRNA(Glu) + 10 tRNA(Gly) + 6 tRNA(His) + 10 tRNA(Ile) + 12 tRNA(Leu) + 20 tRNA(Lys) + 4 tRNA(Met) + 4 tRNA(Phe) + 11 tRNA(Pro) + 8 tRNA(Ser) + 11 tRNA(Thr) + 3 tRNA(Trp) + 5 tRNA(Tyr) + 10 tRNA(Val) + YOR163W_peptide  (cytoplasm)

19027. r_YOR168W_peptide_translation
   3242 H2O + 1621 ATP + 1621 GTP + 30 Ala-tRNA(Ala) + 45 Arg-tRNA(Arg) + 43 Asn-tRNA(Asn) + 47 Asp-tRNA(Asp) + 8 Cys-tRNA(Cys) + 22 Gln-tRNA(Gln) + 69 Glu-tRNA(Glu) + 44 Gly-tRNA(Gly) + 16 His-tRNA(His) + 42 Ile-tRNA(Ile) + 58 Leu-tRNA(Leu) + 78 Lys-tRNA(Lys) + 16 Met-tRNA(Met) + 36 Phe-tRNA(Phe) + 42 Pro-tRNA(Pro) + 58 Ser-tRNA(Ser) + 48 Thr-tRNA(Thr) + 10 Trp-tRNA(Trp) + 35 Tyr-tRNA(Tyr) + 63 Val-tRNA(Val) => 3242 H+ + 3242 phosphate + 1621 ADP + 1621 GDP + 30 tRNA(Ala) + 45 tRNA(Arg) + 43 tRNA(Asn) + 47 tRNA(Asp) + 8 tRNA(Cys) + 22 tRNA(Gln) + 69 tRNA(Glu) + 44 tRNA(Gly) + 16 tRNA(His) + 42 tRNA(Ile) + 58 tRNA(Leu) + 78 tRNA(Lys) + 16 tRNA(Met) + 36 tRNA(Phe) + 42 tRNA(Pro) + 58 tRNA(Ser) + 48 tRNA(Thr) + 10 tRNA(Trp) + 35 tRNA(Tyr) + 63 tRNA(Val) + YOR168W_peptide  (cytoplasm)

19028. r_YOR171C_peptide_translation
   2502 H2O + 1251 ATP + 1251 GTP + 28 Ala-tRNA(Ala) + 21 Arg-tRNA(Arg) + 43 Asn-tRNA(Asn) + 42 Asp-tRNA(Asp) + 12 Cys-tRNA(Cys) + 15 Gln-tRNA(Gln) + 38 Glu-tRNA(Glu) + 33 Gly-tRNA(Gly) + 12 His-tRNA(His) + 44 Ile-tRNA(Ile) + 61 Leu-tRNA(Leu) + 52 Lys-tRNA(Lys) + 14 Met-tRNA(Met) + 24 Phe-tRNA(Phe) + 37 Pro-tRNA(Pro) + 60 Ser-tRNA(Ser) + 34 Thr-tRNA(Thr) + 5 Trp-tRNA(Trp) + 17 Tyr-tRNA(Tyr) + 33 Val-tRNA(Val) => 2502 H+ + 2502 phosphate + 1251 ADP + 1251 GDP + 28 tRNA(Ala) + 21 tRNA(Arg) + 43 tRNA(Asn) + 42 tRNA(Asp) + 12 tRNA(Cys) + 15 tRNA(Gln) + 38 tRNA(Glu) + 33 tRNA(Gly) + 12 tRNA(His) + 44 tRNA(Ile) + 61 tRNA(Leu) + 52 tRNA(Lys) + 14 tRNA(Met) + 24 tRNA(Phe) + 37 tRNA(Pro) + 60 tRNA(Ser) + 34 tRNA(Thr) + 5 tRNA(Trp) + 17 tRNA(Tyr) + 33 tRNA(Val) + YOR171C_peptide  (cytoplasm)

19029. r_YOR175C_peptide_translation
   2482 H2O + 1241 ATP + 1241 GTP + 31 Ala-tRNA(Ala) + 33 Arg-tRNA(Arg) + 23 Asn-tRNA(Asn) + 23 Asp-tRNA(Asp) + 9 Cys-tRNA(Cys) + 15 Gln-tRNA(Gln) + 35 Glu-tRNA(Glu) + 38 Gly-tRNA(Gly) + 14 His-tRNA(His) + 42 Ile-tRNA(Ile) + 58 Leu-tRNA(Leu) + 54 Lys-tRNA(Lys) + 20 Met-tRNA(Met) + 50 Phe-tRNA(Phe) + 27 Pro-tRNA(Pro) + 44 Ser-tRNA(Ser) + 34 Thr-tRNA(Thr) + 14 Trp-tRNA(Trp) + 31 Tyr-tRNA(Tyr) + 25 Val-tRNA(Val) => 2482 H+ + 2482 phosphate + 1241 ADP + 1241 GDP + 31 tRNA(Ala) + 33 tRNA(Arg) + 23 tRNA(Asn) + 23 tRNA(Asp) + 9 tRNA(Cys) + 15 tRNA(Gln) + 35 tRNA(Glu) + 38 tRNA(Gly) + 14 tRNA(His) + 42 tRNA(Ile) + 58 tRNA(Leu) + 54 tRNA(Lys) + 20 tRNA(Met) + 50 tRNA(Phe) + 27 tRNA(Pro) + 44 tRNA(Ser) + 34 tRNA(Thr) + 14 tRNA(Trp) + 31 tRNA(Tyr) + 25 tRNA(Val) + YOR175C_peptide  (cytoplasm)

19030. r_YOR176W_peptide_translation
   1578 H2O + 789 ATP + 789 GTP + 25 Ala-tRNA(Ala) + 16 Arg-tRNA(Arg) + 16 Asn-tRNA(Asn) + 18 Asp-tRNA(Asp) + 3 Cys-tRNA(Cys) + 21 Gln-tRNA(Gln) + 23 Glu-tRNA(Glu) + 21 Gly-tRNA(Gly) + 7 His-tRNA(His) + 25 Ile-tRNA(Ile) + 33 Leu-tRNA(Leu) + 33 Lys-tRNA(Lys) + 10 Met-tRNA(Met) + 20 Phe-tRNA(Phe) + 22 Pro-tRNA(Pro) + 32 Ser-tRNA(Ser) + 25 Thr-tRNA(Thr) + 6 Trp-tRNA(Trp) + 16 Tyr-tRNA(Tyr) + 22 Val-tRNA(Val) => 1578 H+ + 1578 phosphate + 789 ADP + 789 GDP + 25 tRNA(Ala) + 16 tRNA(Arg) + 16 tRNA(Asn) + 18 tRNA(Asp) + 3 tRNA(Cys) + 21 tRNA(Gln) + 23 tRNA(Glu) + 21 tRNA(Gly) + 7 tRNA(His) + 25 tRNA(Ile) + 33 tRNA(Leu) + 33 tRNA(Lys) + 10 tRNA(Met) + 20 tRNA(Phe) + 22 tRNA(Pro) + 32 tRNA(Ser) + 25 tRNA(Thr) + 6 tRNA(Trp) + 16 tRNA(Tyr) + 22 tRNA(Val) + YOR176W_peptide  (cytoplasm)

19031. r_YOR180C_peptide_translation
   1090 H2O + 545 ATP + 545 GTP + 15 Ala-tRNA(Ala) + 4 Arg-tRNA(Arg) + 18 Asn-tRNA(Asn) + 9 Asp-tRNA(Asp) + 4 Cys-tRNA(Cys) + 10 Gln-tRNA(Gln) + 14 Glu-tRNA(Glu) + 16 Gly-tRNA(Gly) + 7 His-tRNA(His) + 18 Ile-tRNA(Ile) + 33 Leu-tRNA(Leu) + 23 Lys-tRNA(Lys) + 6 Met-tRNA(Met) + 19 Phe-tRNA(Phe) + 9 Pro-tRNA(Pro) + 25 Ser-tRNA(Ser) + 14 Thr-tRNA(Thr) + Trp-tRNA(Trp) + 6 Tyr-tRNA(Tyr) + 21 Val-tRNA(Val) => 1090 H+ + 1090 phosphate + 545 ADP + 545 GDP + 15 tRNA(Ala) + 4 tRNA(Arg) + 18 tRNA(Asn) + 9 tRNA(Asp) + 4 tRNA(Cys) + 10 tRNA(Gln) + 14 tRNA(Glu) + 16 tRNA(Gly) + 7 tRNA(His) + 18 tRNA(Ile) + 33 tRNA(Leu) + 23 tRNA(Lys) + 6 tRNA(Met) + 19 tRNA(Phe) + 9 tRNA(Pro) + 25 tRNA(Ser) + 14 tRNA(Thr) + tRNA(Trp) + 6 tRNA(Tyr) + 21 tRNA(Val) + YOR180C_peptide  (cytoplasm)

19032. r_YOR184W_peptide_translation
   1586 H2O + 793 ATP + 793 GTP + 35 Ala-tRNA(Ala) + 8 Arg-tRNA(Arg) + 22 Asn-tRNA(Asn) + 22 Asp-tRNA(Asp) + 3 Cys-tRNA(Cys) + 13 Gln-tRNA(Gln) + 27 Glu-tRNA(Glu) + 30 Gly-tRNA(Gly) + 12 His-tRNA(His) + 29 Ile-tRNA(Ile) + 35 Leu-tRNA(Leu) + 35 Lys-tRNA(Lys) + 6 Met-tRNA(Met) + 17 Phe-tRNA(Phe) + 17 Pro-tRNA(Pro) + 24 Ser-tRNA(Ser) + 16 Thr-tRNA(Thr) + 3 Trp-tRNA(Trp) + 13 Tyr-tRNA(Tyr) + 29 Val-tRNA(Val) => 1586 H+ + 1586 phosphate + 793 ADP + 793 GDP + 35 tRNA(Ala) + 8 tRNA(Arg) + 22 tRNA(Asn) + 22 tRNA(Asp) + 3 tRNA(Cys) + 13 tRNA(Gln) + 27 tRNA(Glu) + 30 tRNA(Gly) + 12 tRNA(His) + 29 tRNA(Ile) + 35 tRNA(Leu) + 35 tRNA(Lys) + 6 tRNA(Met) + 17 tRNA(Phe) + 17 tRNA(Pro) + 24 tRNA(Ser) + 16 tRNA(Thr) + 3 tRNA(Trp) + 13 tRNA(Tyr) + 29 tRNA(Val) + YOR184W_peptide  (cytoplasm)

19033. r_YOR190W_peptide_translation
   1786 H2O + 893 ATP + 893 GTP + 25 Ala-tRNA(Ala) + 16 Arg-tRNA(Arg) + 32 Asn-tRNA(Asn) + 28 Asp-tRNA(Asp) + 7 Cys-tRNA(Cys) + 15 Gln-tRNA(Gln) + 32 Glu-tRNA(Glu) + 25 Gly-tRNA(Gly) + 13 His-tRNA(His) + 33 Ile-tRNA(Ile) + 39 Leu-tRNA(Leu) + 31 Lys-tRNA(Lys) + 7 Met-tRNA(Met) + 20 Phe-tRNA(Phe) + 15 Pro-tRNA(Pro) + 24 Ser-tRNA(Ser) + 24 Thr-tRNA(Thr) + 14 Trp-tRNA(Trp) + 26 Tyr-tRNA(Tyr) + 20 Val-tRNA(Val) => 1786 H+ + 1786 phosphate + 893 ADP + 893 GDP + 25 tRNA(Ala) + 16 tRNA(Arg) + 32 tRNA(Asn) + 28 tRNA(Asp) + 7 tRNA(Cys) + 15 tRNA(Gln) + 32 tRNA(Glu) + 25 tRNA(Gly) + 13 tRNA(His) + 33 tRNA(Ile) + 39 tRNA(Leu) + 31 tRNA(Lys) + 7 tRNA(Met) + 20 tRNA(Phe) + 15 tRNA(Pro) + 24 tRNA(Ser) + 24 tRNA(Thr) + 14 tRNA(Trp) + 26 tRNA(Tyr) + 20 tRNA(Val) + YOR190W_peptide  (cytoplasm)

19034. r_YOR192C_peptide_translation
   2402 H2O + 1201 ATP + 1201 GTP + 41 Ala-tRNA(Ala) + 15 Arg-tRNA(Arg) + 27 Asn-tRNA(Asn) + 20 Asp-tRNA(Asp) + 16 Cys-tRNA(Cys) + 9 Gln-tRNA(Gln) + 22 Glu-tRNA(Glu) + 48 Gly-tRNA(Gly) + 11 His-tRNA(His) + 48 Ile-tRNA(Ile) + 46 Leu-tRNA(Leu) + 26 Lys-tRNA(Lys) + 19 Met-tRNA(Met) + 48 Phe-tRNA(Phe) + 19 Pro-tRNA(Pro) + 57 Ser-tRNA(Ser) + 41 Thr-tRNA(Thr) + 20 Trp-tRNA(Trp) + 30 Tyr-tRNA(Tyr) + 37 Val-tRNA(Val) => 2402 H+ + 2402 phosphate + 1201 ADP + 1201 GDP + 41 tRNA(Ala) + 15 tRNA(Arg) + 27 tRNA(Asn) + 20 tRNA(Asp) + 16 tRNA(Cys) + 9 tRNA(Gln) + 22 tRNA(Glu) + 48 tRNA(Gly) + 11 tRNA(His) + 48 tRNA(Ile) + 46 tRNA(Leu) + 26 tRNA(Lys) + 19 tRNA(Met) + 48 tRNA(Phe) + 19 tRNA(Pro) + 57 tRNA(Ser) + 41 tRNA(Thr) + 20 tRNA(Trp) + 30 tRNA(Tyr) + 37 tRNA(Val) + YOR192C_peptide  (cytoplasm)

19035. r_YOR196C_peptide_translation
   1662 H2O + 831 ATP + 831 GTP + 26 Ala-tRNA(Ala) + 33 Arg-tRNA(Arg) + 19 Asn-tRNA(Asn) + 22 Asp-tRNA(Asp) + 10 Cys-tRNA(Cys) + 9 Gln-tRNA(Gln) + 26 Glu-tRNA(Glu) + 30 Gly-tRNA(Gly) + 5 His-tRNA(His) + 16 Ile-tRNA(Ile) + 35 Leu-tRNA(Leu) + 36 Lys-tRNA(Lys) + 12 Met-tRNA(Met) + 10 Phe-tRNA(Phe) + 18 Pro-tRNA(Pro) + 26 Ser-tRNA(Ser) + 36 Thr-tRNA(Thr) + 5 Trp-tRNA(Trp) + 10 Tyr-tRNA(Tyr) + 31 Val-tRNA(Val) => 1662 H+ + 1662 phosphate + 831 ADP + 831 GDP + 26 tRNA(Ala) + 33 tRNA(Arg) + 19 tRNA(Asn) + 22 tRNA(Asp) + 10 tRNA(Cys) + 9 tRNA(Gln) + 26 tRNA(Glu) + 30 tRNA(Gly) + 5 tRNA(His) + 16 tRNA(Ile) + 35 tRNA(Leu) + 36 tRNA(Lys) + 12 tRNA(Met) + 10 tRNA(Phe) + 18 tRNA(Pro) + 26 tRNA(Ser) + 36 tRNA(Thr) + 5 tRNA(Trp) + 10 tRNA(Tyr) + 31 tRNA(Val) + YOR196C_peptide  (cytoplasm)

19036. r_YOR202W_peptide_translation
   886 H2O + 443 ATP + 443 GTP + 24 Ala-tRNA(Ala) + 10 Arg-tRNA(Arg) + 6 Asn-tRNA(Asn) + 11 Asp-tRNA(Asp) + 4 Cys-tRNA(Cys) + 7 Gln-tRNA(Gln) + 18 Glu-tRNA(Glu) + 17 Gly-tRNA(Gly) + 12 His-tRNA(His) + 16 Ile-tRNA(Ile) + 20 Leu-tRNA(Leu) + 12 Lys-tRNA(Lys) + 5 Met-tRNA(Met) + 8 Phe-tRNA(Phe) + 7 Pro-tRNA(Pro) + 15 Ser-tRNA(Ser) + 11 Thr-tRNA(Thr) + Trp-tRNA(Trp) + Tyr-tRNA(Tyr) + 16 Val-tRNA(Val) => 886 H+ + 886 phosphate + 443 ADP + 443 GDP + 24 tRNA(Ala) + 10 tRNA(Arg) + 6 tRNA(Asn) + 11 tRNA(Asp) + 4 tRNA(Cys) + 7 tRNA(Gln) + 18 tRNA(Glu) + 17 tRNA(Gly) + 12 tRNA(His) + 16 tRNA(Ile) + 20 tRNA(Leu) + 12 tRNA(Lys) + 5 tRNA(Met) + 8 tRNA(Phe) + 7 tRNA(Pro) + 15 tRNA(Ser) + 11 tRNA(Thr) + tRNA(Trp) + tRNA(Tyr) + 16 tRNA(Val) + YOR202W_peptide  (cytoplasm)

19037. r_YOR209C_peptide_translation
   1722 H2O + 861 ATP + 861 GTP + 25 Ala-tRNA(Ala) + 14 Arg-tRNA(Arg) + 26 Asn-tRNA(Asn) + 24 Asp-tRNA(Asp) + 2 Cys-tRNA(Cys) + 10 Gln-tRNA(Gln) + 32 Glu-tRNA(Glu) + 24 Gly-tRNA(Gly) + 11 His-tRNA(His) + 30 Ile-tRNA(Ile) + 36 Leu-tRNA(Leu) + 39 Lys-tRNA(Lys) + 10 Met-tRNA(Met) + 20 Phe-tRNA(Phe) + 16 Pro-tRNA(Pro) + 34 Ser-tRNA(Ser) + 27 Thr-tRNA(Thr) + 7 Trp-tRNA(Trp) + 22 Tyr-tRNA(Tyr) + 21 Val-tRNA(Val) => 1722 H+ + 1722 phosphate + 861 ADP + 861 GDP + 25 tRNA(Ala) + 14 tRNA(Arg) + 26 tRNA(Asn) + 24 tRNA(Asp) + 2 tRNA(Cys) + 10 tRNA(Gln) + 32 tRNA(Glu) + 24 tRNA(Gly) + 11 tRNA(His) + 30 tRNA(Ile) + 36 tRNA(Leu) + 39 tRNA(Lys) + 10 tRNA(Met) + 20 tRNA(Phe) + 16 tRNA(Pro) + 34 tRNA(Ser) + 27 tRNA(Thr) + 7 tRNA(Trp) + 22 tRNA(Tyr) + 21 tRNA(Val) + YOR209C_peptide  (cytoplasm)

19038. r_YOR221C_peptide_translation
   1446 H2O + 723 ATP + 723 GTP + 15 Ala-tRNA(Ala) + 14 Arg-tRNA(Arg) + 32 Asn-tRNA(Asn) + 20 Asp-tRNA(Asp) + 8 Cys-tRNA(Cys) + 17 Gln-tRNA(Gln) + 16 Glu-tRNA(Glu) + 12 Gly-tRNA(Gly) + 8 His-tRNA(His) + 28 Ile-tRNA(Ile) + 41 Leu-tRNA(Leu) + 20 Lys-tRNA(Lys) + 7 Met-tRNA(Met) + 13 Phe-tRNA(Phe) + 19 Pro-tRNA(Pro) + 35 Ser-tRNA(Ser) + 23 Thr-tRNA(Thr) + 2 Trp-tRNA(Trp) + 14 Tyr-tRNA(Tyr) + 17 Val-tRNA(Val) => 1446 H+ + 1446 phosphate + 723 ADP + 723 GDP + 15 tRNA(Ala) + 14 tRNA(Arg) + 32 tRNA(Asn) + 20 tRNA(Asp) + 8 tRNA(Cys) + 17 tRNA(Gln) + 16 tRNA(Glu) + 12 tRNA(Gly) + 8 tRNA(His) + 28 tRNA(Ile) + 41 tRNA(Leu) + 20 tRNA(Lys) + 7 tRNA(Met) + 13 tRNA(Phe) + 19 tRNA(Pro) + 35 tRNA(Ser) + 23 tRNA(Thr) + 2 tRNA(Trp) + 14 tRNA(Tyr) + 17 tRNA(Val) + YOR221C_peptide  (cytoplasm)

19039. r_YOR222W_peptide_translation
   1234 H2O + 617 ATP + 617 GTP + 23 Ala-tRNA(Ala) + 14 Arg-tRNA(Arg) + 14 Asn-tRNA(Asn) + 10 Asp-tRNA(Asp) + 5 Cys-tRNA(Cys) + 10 Gln-tRNA(Gln) + 12 Glu-tRNA(Glu) + 26 Gly-tRNA(Gly) + His-tRNA(His) + 20 Ile-tRNA(Ile) + 23 Leu-tRNA(Leu) + 27 Lys-tRNA(Lys) + 15 Met-tRNA(Met) + 15 Phe-tRNA(Phe) + 13 Pro-tRNA(Pro) + 20 Ser-tRNA(Ser) + 18 Thr-tRNA(Thr) + 3 Trp-tRNA(Trp) + 13 Tyr-tRNA(Tyr) + 26 Val-tRNA(Val) => 1234 H+ + 1234 phosphate + 617 ADP + 617 GDP + 23 tRNA(Ala) + 14 tRNA(Arg) + 14 tRNA(Asn) + 10 tRNA(Asp) + 5 tRNA(Cys) + 10 tRNA(Gln) + 12 tRNA(Glu) + 26 tRNA(Gly) + tRNA(His) + 20 tRNA(Ile) + 23 tRNA(Leu) + 27 tRNA(Lys) + 15 tRNA(Met) + 15 tRNA(Phe) + 13 tRNA(Pro) + 20 tRNA(Ser) + 18 tRNA(Thr) + 3 tRNA(Trp) + 13 tRNA(Tyr) + 26 tRNA(Val) + YOR222W_peptide  (cytoplasm)

19040. r_YOR226C_peptide_translation
   630 H2O + 315 ATP + 315 GTP + 16 Ala-tRNA(Ala) + 6 Arg-tRNA(Arg) + 8 Asn-tRNA(Asn) + 7 Asp-tRNA(Asp) + 3 Cys-tRNA(Cys) + 2 Gln-tRNA(Gln) + 6 Glu-tRNA(Glu) + 10 Gly-tRNA(Gly) + 6 His-tRNA(His) + 12 Ile-tRNA(Ile) + 12 Leu-tRNA(Leu) + 16 Lys-tRNA(Lys) + 6 Met-tRNA(Met) + 4 Phe-tRNA(Phe) + 8 Pro-tRNA(Pro) + 12 Ser-tRNA(Ser) + 8 Thr-tRNA(Thr) + 4 Tyr-tRNA(Tyr) + 11 Val-tRNA(Val) => 630 H+ + 630 phosphate + 315 ADP + 315 GDP + 16 tRNA(Ala) + 6 tRNA(Arg) + 8 tRNA(Asn) + 7 tRNA(Asp) + 3 tRNA(Cys) + 2 tRNA(Gln) + 6 tRNA(Glu) + 10 tRNA(Gly) + 6 tRNA(His) + 12 tRNA(Ile) + 12 tRNA(Leu) + 16 tRNA(Lys) + 6 tRNA(Met) + 4 tRNA(Phe) + 8 tRNA(Pro) + 12 tRNA(Ser) + 8 tRNA(Thr) + 4 tRNA(Tyr) + 11 tRNA(Val) + YOR226C_peptide  (cytoplasm)

19041. r_YOR236W_peptide_translation
   850 H2O + 425 ATP + 425 GTP + 9 Ala-tRNA(Ala) + 11 Arg-tRNA(Arg) + 11 Asn-tRNA(Asn) + 11 Asp-tRNA(Asp) + 3 Cys-tRNA(Cys) + 7 Gln-tRNA(Gln) + 17 Glu-tRNA(Glu) + 12 Gly-tRNA(Gly) + 3 His-tRNA(His) + 16 Ile-tRNA(Ile) + 18 Leu-tRNA(Leu) + 18 Lys-tRNA(Lys) + 8 Met-tRNA(Met) + 12 Phe-tRNA(Phe) + 15 Pro-tRNA(Pro) + 13 Ser-tRNA(Ser) + 9 Thr-tRNA(Thr) + 3 Trp-tRNA(Trp) + 6 Tyr-tRNA(Tyr) + 10 Val-tRNA(Val) => 850 H+ + 850 phosphate + 425 ADP + 425 GDP + 9 tRNA(Ala) + 11 tRNA(Arg) + 11 tRNA(Asn) + 11 tRNA(Asp) + 3 tRNA(Cys) + 7 tRNA(Gln) + 17 tRNA(Glu) + 12 tRNA(Gly) + 3 tRNA(His) + 16 tRNA(Ile) + 18 tRNA(Leu) + 18 tRNA(Lys) + 8 tRNA(Met) + 12 tRNA(Phe) + 15 tRNA(Pro) + 13 tRNA(Ser) + 9 tRNA(Thr) + 3 tRNA(Trp) + 6 tRNA(Tyr) + 10 tRNA(Val) + YOR236W_peptide  (cytoplasm)

19042. r_YOR241W_peptide_translation
   2198 H2O + 1099 ATP + 1099 GTP + 28 Ala-tRNA(Ala) + 24 Arg-tRNA(Arg) + 31 Asn-tRNA(Asn) + 26 Asp-tRNA(Asp) + 5 Cys-tRNA(Cys) + 15 Gln-tRNA(Gln) + 37 Glu-tRNA(Glu) + 32 Gly-tRNA(Gly) + 13 His-tRNA(His) + 42 Ile-tRNA(Ile) + 51 Leu-tRNA(Leu) + 47 Lys-tRNA(Lys) + 14 Met-tRNA(Met) + 28 Phe-tRNA(Phe) + 18 Pro-tRNA(Pro) + 43 Ser-tRNA(Ser) + 39 Thr-tRNA(Thr) + 9 Trp-tRNA(Trp) + 14 Tyr-tRNA(Tyr) + 33 Val-tRNA(Val) => 2198 H+ + 2198 phosphate + 1099 ADP + 1099 GDP + 28 tRNA(Ala) + 24 tRNA(Arg) + 31 tRNA(Asn) + 26 tRNA(Asp) + 5 tRNA(Cys) + 15 tRNA(Gln) + 37 tRNA(Glu) + 32 tRNA(Gly) + 13 tRNA(His) + 42 tRNA(Ile) + 51 tRNA(Leu) + 47 tRNA(Lys) + 14 tRNA(Met) + 28 tRNA(Phe) + 18 tRNA(Pro) + 43 tRNA(Ser) + 39 tRNA(Thr) + 9 tRNA(Trp) + 14 tRNA(Tyr) + 33 tRNA(Val) + YOR241W_peptide  (cytoplasm)

19043. r_YOR245C_peptide_translation
   1678 H2O + 839 ATP + 839 GTP + 21 Ala-tRNA(Ala) + 24 Arg-tRNA(Arg) + 24 Asn-tRNA(Asn) + 13 Asp-tRNA(Asp) + 7 Cys-tRNA(Cys) + 9 Gln-tRNA(Gln) + 19 Glu-tRNA(Glu) + 26 Gly-tRNA(Gly) + 7 His-tRNA(His) + 32 Ile-tRNA(Ile) + 43 Leu-tRNA(Leu) + 29 Lys-tRNA(Lys) + 5 Met-tRNA(Met) + 28 Phe-tRNA(Phe) + 24 Pro-tRNA(Pro) + 30 Ser-tRNA(Ser) + 27 Thr-tRNA(Thr) + 6 Trp-tRNA(Trp) + 21 Tyr-tRNA(Tyr) + 24 Val-tRNA(Val) => 1678 H+ + 1678 phosphate + 839 ADP + 839 GDP + 21 tRNA(Ala) + 24 tRNA(Arg) + 24 tRNA(Asn) + 13 tRNA(Asp) + 7 tRNA(Cys) + 9 tRNA(Gln) + 19 tRNA(Glu) + 26 tRNA(Gly) + 7 tRNA(His) + 32 tRNA(Ile) + 43 tRNA(Leu) + 29 tRNA(Lys) + 5 tRNA(Met) + 28 tRNA(Phe) + 24 tRNA(Pro) + 30 tRNA(Ser) + 27 tRNA(Thr) + 6 tRNA(Trp) + 21 tRNA(Tyr) + 24 tRNA(Val) + YOR245C_peptide  (cytoplasm)

19044. r_YOR251C_peptide_translation
   1222 H2O + 611 ATP + 611 GTP + 18 Ala-tRNA(Ala) + 10 Arg-tRNA(Arg) + 10 Asn-tRNA(Asn) + 22 Asp-tRNA(Asp) + 4 Cys-tRNA(Cys) + 5 Gln-tRNA(Gln) + 19 Glu-tRNA(Glu) + 17 Gly-tRNA(Gly) + 7 His-tRNA(His) + 15 Ile-tRNA(Ile) + 25 Leu-tRNA(Leu) + 25 Lys-tRNA(Lys) + 6 Met-tRNA(Met) + 17 Phe-tRNA(Phe) + 26 Pro-tRNA(Pro) + 26 Ser-tRNA(Ser) + 14 Thr-tRNA(Thr) + 6 Trp-tRNA(Trp) + 12 Tyr-tRNA(Tyr) + 21 Val-tRNA(Val) => 1222 H+ + 1222 phosphate + 611 ADP + 611 GDP + 18 tRNA(Ala) + 10 tRNA(Arg) + 10 tRNA(Asn) + 22 tRNA(Asp) + 4 tRNA(Cys) + 5 tRNA(Gln) + 19 tRNA(Glu) + 17 tRNA(Gly) + 7 tRNA(His) + 15 tRNA(Ile) + 25 tRNA(Leu) + 25 tRNA(Lys) + 6 tRNA(Met) + 17 tRNA(Phe) + 26 tRNA(Pro) + 26 tRNA(Ser) + 14 tRNA(Thr) + 6 tRNA(Trp) + 12 tRNA(Tyr) + 21 tRNA(Val) + YOR251C_peptide  (cytoplasm)

19045. r_YOR270C_peptide_translation
   3366 H2O + 1683 ATP + 1683 GTP + 62 Ala-tRNA(Ala) + 31 Arg-tRNA(Arg) + 32 Asn-tRNA(Asn) + 50 Asp-tRNA(Asp) + 7 Cys-tRNA(Cys) + 28 Gln-tRNA(Gln) + 53 Glu-tRNA(Glu) + 50 Gly-tRNA(Gly) + 21 His-tRNA(His) + 61 Ile-tRNA(Ile) + 87 Leu-tRNA(Leu) + 45 Lys-tRNA(Lys) + 33 Met-tRNA(Met) + 53 Phe-tRNA(Phe) + 23 Pro-tRNA(Pro) + 61 Ser-tRNA(Ser) + 45 Thr-tRNA(Thr) + 15 Trp-tRNA(Trp) + 35 Tyr-tRNA(Tyr) + 49 Val-tRNA(Val) => 3366 H+ + 3366 phosphate + 1683 ADP + 1683 GDP + 62 tRNA(Ala) + 31 tRNA(Arg) + 32 tRNA(Asn) + 50 tRNA(Asp) + 7 tRNA(Cys) + 28 tRNA(Gln) + 53 tRNA(Glu) + 50 tRNA(Gly) + 21 tRNA(His) + 61 tRNA(Ile) + 87 tRNA(Leu) + 45 tRNA(Lys) + 33 tRNA(Met) + 53 tRNA(Phe) + 23 tRNA(Pro) + 61 tRNA(Ser) + 45 tRNA(Thr) + 15 tRNA(Trp) + 35 tRNA(Tyr) + 49 tRNA(Val) + YOR270C_peptide  (cytoplasm)